Degradation of aromatic compounds - Persephonella marina
KEGG pathway pmx01220
Organism: Persephonella marina (Prokaryotes > Bacteria > Aquificota > Persephonella)
Derived from the reference map by orthology, which does not show that the pathway is active here.
Class: Pathway map

Microorganisms are known to be capable of degrading diverse chemical substances including man-made chemicals in the environment that are mostly aromatic compounds. This diagram illustrates combination patterns of reaction modules for biodegradation of aromatic compounds, consisting of three main types of ring dihydroxylation modules, followed by meta- or ortho-cleavage modules, together with an optional preprocessing module for converting methyl group to carboxyl group on the aromatic ring.

## Reactions
2-Hydroxymuconate <=> gamma-Oxalocrotonate (R03966, EC 5.3.2.6). Catalysed by 4-oxalocrotonate tautomerase: PERMA_0336.
2-Hydroxy-5-methyl-cis,cis-muconate <=> 2-Oxo-5-methyl-cis-muconate (R05389, EC 5.3.2.6). Catalysed by 4-oxalocrotonate tautomerase: PERMA_0336.
Phenol => 4-Hydroxybenzoate. 4-Hydroxybenzoate <=> Phenol + CO2 (R01238, EC 4.1.1.61). Catalysed by flavin prenyltransferase: PERMA_0863.
